Organism: Dyadobacter beijingensis DSM 21582
Category: Metabolite Pathway / Metabolic
Propagated by homology from SMP0002054

Summary
Spermidine is formed from decarboxy-SAM and putrescine by catalyzing spermidine synthase (also knowns as polyamine aminopropyltransferase). The source of putrescine is transported from outside of cell by putrescine/spermidine ABC transporter. Decarboxy-SAM comes from S-Adenosylmethionine with catalyzation of adenosylmethionine decarboxylase and cofactors: pyruvic acid and magnesium. The other product of the aminopropyltransferase reaction is S-methyl-5'-thioadenosine (MTA), which can be recycled back to L-methionine in many organisms, but not in E. coli. Inhibition of E. coli adenosylmethionine decarboxylase by spermidine appears to be the most significant regulator of polyamine biosynthesis, probably limiting it when the intracellular spermidine concentration becomes excessive. In E. coli most intracellular spermidine is bound to nucleic acids and phospholipids. (EcoCyc)

Pathway: Spermidine Biosynthesis I (SMP0471148)